Porphyrin and chlorophyll metabolism in an organism or community that the file does not name
Subsystem of model (LabFisUFV/KmarxianusEthanol), a genome-scale metabolic model of an organism or community that the file does not name. It holds 7 reactions and 7 genes.

1. 5-aminolevulinate hydro-lyase (adding 5-aminolevulinate and cyclizing; porphobilinogen-forming) (r_1026)
   2 5-aminolevulinate [mitochondrion] + 43.6552 prot_W0T6R3 [cytoplasm] -> 2 H+ [mitochondrion] + 2 H2O [mitochondrion] + porphobilinogen [mitochondrion]
   Genes: KLMA_20290

2. porphobilinogen:(4-[2-carboxyethyl]-3-[carboxymethyl]pyrrol-2-yl)methyltransferase (hydrolysing); (r_1027)
   4 H+ [mitochondrion] + H2O [mitochondrion] + 4 porphobilinogen [mitochondrion] + 33.8096 prot_W0TAL0 [cytoplasm] -> 4 ammonium [mitochondrion] + preuroporphyrinogen [mitochondrion]
   Genes: KLMA_30526

3. Hydroxymethylbilane hydro-lyase(cyclizing) (r_1030)
   preuroporphyrinogen [mitochondrion] + 166.896 prot_W0T4H7 [cytoplasm] -> H2O [mitochondrion] + uroporphyrinogen III [mitochondrion]
   Genes: KLMA_10316

4. Uroporphyrinogen-III carboxy-lyase (r_1032)
   4 H+ [mitochondrion] + uroporphyrinogen III [mitochondrion] + 1.60674 prot_W0T965 [cytoplasm] -> 4 CO2 [mitochondrion] + coproporphyrinogen III [mitochondrion]
   Genes: KLMA_20181

5. Coproporphyrinogen:oxygen oxidoreductase(decarboxylating) (r_1034)
   2 H+ [mitochondrion] + oxygen [mitochondrion] + coproporphyrinogen III [mitochondrion] + 44.405 prot_W0TDD9 [cytoplasm] -> 2 CO2 [mitochondrion] + 2 H2O [mitochondrion] + protoporphyrinogen [mitochondrion]
   Genes: KLMA_40115

6. protoporphyrinogen-IX:oxygen oxidoreductase (r_1035)
   3 oxygen [mitochondrion] + protoporphyrinogen [mitochondrion] + 8.03006 prot_W0TH65 [cytoplasm] -> 3 hydrogen peroxide [mitochondrion] + protoporphyrin [mitochondrion]
   Genes: KLMA_70313

7. protoheme ferro-lyase (protoporphyrin-forming) (r_1028)
   iron [mitochondrion] + protoporphyrin [mitochondrion] + 4.56378 prot_W0T997 [cytoplasm] -> ferroheme b [mitochondrion] + 2 H+ [mitochondrion]
   Genes: KLMA_40178